One subsystem of AGORA 1.03 Atopobium parvulum DSM 20469, a genome-scale metabolic model of Atopobium parvulum DSM 20469: 8 reactions and 7 genes.

1. D-Fructose 1-Phosphate D-Glyceraldehyde-3-Phosphate-Lyase, EC 4.1.2.13
   D-Fructose 1-phosphate <-> Dihydroxyacetone phosphate + D-Glyceraldehyde  (cytosol)
   Genes: g.1956.peg.614

2. Rhamnulose-1-phosphate aldolase, EC 4.1.2.19
   L-Rhamnulose 1-phosphate <-> Dihydroxyacetone phosphate + (S)-lactaldehyde  (cytosol)
   Genes: g.1956.peg.236

3. Fucokinase, EC 2.7.1.52
   ATP + L-fucose -> ADP + L-Fucose 1-phosphate + H+  (cytosol)
   Genes: g.1956.peg.231 or g.1956.peg.1 or g.1956.peg.738

4. Hexokinase (D-Mannose:ATP), EC 2.7.1.1, 2.7.1.7
   ATP + D-Mannose -> ADP + H+ + D-Mannose 6-phosphate  (cytosol)

5. Mannose-6-Phosphate Isomerase, EC 5.3.1.8
   D-Mannose 6-phosphate <-> D-Fructose 6-phosphate  (cytosol)
   Genes: g.1956.peg.804

6. D-Fructose-6-phosphate D-erythrose-4-phosphate-lyase
   D-Fructose 6-phosphate + phosphate -> Acetyl phosphate + D-Erythrose 4-phosphate + H2O  (cytosol)
   Genes: g.1956.peg.236

7. xylose isomerase, EC 5.3.1.5
   D-glucose <-> D-Fructose  (cytosol)
   Genes: g.1956.peg.784

8. Hexokinase (D-Fructose:ATP), EC 2.7.1.1, 2.7.1.4
   ATP + D-Fructose -> ADP + D-Fructose 6-phosphate + H+  (cytosol)

Genes: g.1956.peg.236, g.1956.peg.614, g.1956.peg.231, g.1956.peg.1, g.1956.peg.738, g.1956.peg.804, g.1956.peg.784

Subsystem: Fructose and mannose metabolism